One subsystem of Path2Models BMID000000140788, a genome-scale metabolic model of Kytococcus sedentarius (strain ATCC 14392 / DSM 20547 / CCM 314 / 541): 36 reactions and 60 genes.
The model assigns no subsystems; reactions are grouped by the KEGG pathway of their KEGG reaction, so a group may be only a fragment of its pathway. Arrows are two-way because the pipeline did not curate directions.

reaction | equation | compartment | EC | gene rule | PMID
Acetyl-CoA:acetyl-CoA C-acetyltransferase | CoA + acetoacetyl-CoA(4-) <-> 2 acetyl-CoA(4-) | intracellular | 2.3.1.16, 2.3.1.9 | Ksed_07120 or Ksed_09440 or Ksed_21250 | -
acetyl-CoA:enzyme N6-(dihydrolipoyl)lysine S-acetyltransferase | dihydrolipoylprotein + acetyl-CoA(4-) <-> CoA + [Dihydrolipoyllysine-residue acetyltransferase] S-acetyldihydrolipoyllysine | intracellular | 2.3.1.12 | Ksed_02370 or Ksed_04520 or Ksed_02350 or Ksed_02360 or Ksed_04530 or Ksed_04540 or Ksed_06120 or Ksed_08180 or Ksed_12060 or Ksed_16340 | -
R03270 | H(+) + [Dihydrolipoyllysine-residue acetyltransferase] S-acetyldihydrolipoyllysine + Thiamine diphosphate <-> 2-Hydroxyethyl-ThPP + Enzyme N6-(lipoyl)lysine | intracellular | 1.2.4.1 | Ksed_02350 or Ksed_02360 or Ksed_04530 or Ksed_04540 or Ksed_12060 or Ksed_02370 or Ksed_04520 or Ksed_06120 or Ksed_08180 or Ksed_16340 | -
pyruvate:thiamin diphosphate acetaldehydetransferase (decarboxylating) | H(+) + H(+) + pyruvate + Thiamine diphosphate <-> CO(2) + 2-Hydroxyethyl-ThPP | intracellular | 1.2.4.1, 2.2.1.6, 4.1.1.1 | Ksed_02350 or Ksed_02360 or Ksed_04530 or Ksed_04540 or Ksed_12060 or Ksed_06130 or Ksed_02370 or Ksed_04520 or Ksed_06120 or Ksed_08180 or Ksed_16340 or MetaCyc_GI4L_234_MONOMER or MetaCyc_GI4L_235_MONOMER or MetaCyc_GI4L_450_MONOMER or MetaCyc_GI4L_451_MONOMER or MetaCyc_GI4L_854_MONOMER or MetaCyc_GI4L_1201_MONOMER | -
(S)-malate:NAD+ oxidoreductase (decarboxylating) | NAD(+) + (S)-malate <-> NADH(2-) + CO(2) + pyruvate | intracellular | 1.1.1.38, 1.1.1.39, 1.1.1.40, 4.1.1.3 | Ksed_00620 or Ksed_10480 or MetaCyc_GI4L_62_MONOMER or MetaCyc_GI4L_1043_MONOMER | -
pyruvate:ferredoxin 2-oxidoreductase (CoA-acetylating) | H(+) + CO(2) + reduced ferredoxin + acetyl-CoA(4-) <-> CoA + oxidized ferredoxin + pyruvate | intracellular | 1.2.7.-, 1.2.7.1 | Ksed_02350 or Ksed_02360 or Ksed_02370 or Ksed_04520 or Ksed_04530 or Ksed_04540 or Ksed_06120 or Ksed_08180 or Ksed_12060 or Ksed_16340 | -
ATP:pyruvate 2-O-phosphotransferase | pyruvate + ATP <-> H(+) + ADP + phosphoenolpyruvate | intracellular | 2.7.1.40 | Ksed_12930 or Ksed_09190 or Ksed_23630 or MetaCyc_GI4L_1288_MONOMER | -
ATP:pyruvate,phosphate phosphotransferase | pyruvate + ATP + phosphate <-> H(+) + diphosphate(3-) + AMP + phosphoenolpyruvate | intracellular | 2.7.9.1 | Ksed_17560 or MetaCyc_GI4L_2351_MONOMER or MetaCyc_GI4L_1748_MONOMER | -
ATP:pyruvate,water phosphotransferase | H2O + pyruvate + ATP <-> 2 H(+) + AMP + phosphoenolpyruvate + phosphate | intracellular | 2.7.9.2 | Ksed_23630 or Ksed_12930 or MetaCyc_GI4L_2351_MONOMER | -
NTP:pyruvate O2-phosphotransferase | pyruvate + ribonucleoside triphosphate <-> ribonucleoside diphosphate + phosphoenolpyruvate | intracellular | 2.7.1.40 | Ksed_12930 or Ksed_23630 | -
ATP:oxaloacetate carboxy-lyase (transphosphorylating;phosphoenolpyruvate-forming) | CO(2) + ADP + phosphoenolpyruvate <-> ATP + oxaloacetate | intracellular | 4.1.1.49 | - | -
(S)-malate:NAD+ oxidoreductase | H(+) + NADH(2-) + oxaloacetate <-> NAD(+) + (S)-malate | intracellular | 1.1.1.299, 1.1.1.37, 1.1.1.38 | Ksed_07840 or MetaCyc_GI4L_780_MONOMER | -
(S)-malate hydro-lyase (fumarate-forming) | H2O + fumarate(2-) <-> (S)-malate | intracellular | 4.2.1.2 | Ksed_07330 or MetaCyc_GI4L_729_MONOMER | -
(S)-Lactate:oxaloacetate oxidoreductase | pyruvate + (S)-malate <-> (S)-lactate + oxaloacetate | intracellular | 1.1.99.7 | Ksed_03020 | -
(S)-Lactate:ferricytochrome-c 2-oxidoreductase | 2 H(+) + pyruvate + 2 ferrocytochrome c <-> (S)-lactate + 2 ferricytochrome c | intracellular | 1.1.2.3 | Ksed_03020 | -
(S)-Lactate:NAD+ oxidoreductase | H(+) + NADH(2-) + pyruvate <-> (S)-lactate + NAD(+) | intracellular | 1.1.1.27 | Ksed_03020 | -
Acetaldehyde:NAD+ oxidoreductase | H2O + acetaldehyde + NAD(+) <-> 2 H(+) + NADH(2-) + acetate | intracellular | 1.17.1.4, 1.2.1.18, 1.2.1.19, 1.2.1.21, 1.2.1.22, 1.2.1.24, 1.2.1.28, 1.2.1.3, 1.2.1.31, 1.2.1.32, 1.2.1.36, 1.2.1.39, 1.2.1.41, 1.2.1.46, 1.2.1.47, 1.2.1.48, 1.2.1.5, 1.2.1.69, 1.2.1.8, 1.5.1.12 | Ksed_04370 or Ksed_14840 or Ksed_24920 or MetaCyc_GI4L_973_MONOMER or MetaCyc_GI4L_1016_MONOMER or MetaCyc_GI4L_1096_MONOMER or MetaCyc_GI4L_1479_MONOMER | -
ATP:acetate phosphotransferase | acetyl phosphate(2-) + ADP <-> acetate + ATP | intracellular | 2.7.2.1, 2.7.2.15 | Ksed_11270 or MetaCyc_GI4L_1122_MONOMER | -
ATP:acetate adenylyltransferase | H(+) + acetate + ATP <-> diphosphate(3-) + acetyl AMP | intracellular | 6.2.1.1 | Ksed_01080 or Ksed_15890 | -
acetyl adenylate:CoA acetyltransferase | H(+) + AMP + acetyl-CoA(4-) <-> CoA + acetyl AMP | intracellular | 6.2.1.1 | Ksed_01080 or Ksed_15890 | -
diphosphate:acetate phosphotransferase | acetyl phosphate(2-) + phosphate <-> diphosphate(3-) + acetate | intracellular | 2.7.2.12 | Ksed_11270 | -
Acetaldehyde:NADP+ oxidoreductase | H2O + NADP(+) + acetaldehyde <-> 2 H(+) + acetate + NADPH | intracellular | 1.2.1.3, 1.2.1.4, 1.2.1.5 | Ksed_04370 or Ksed_14840 or Ksed_24920 | -
Acetate:CoA ligase (ADP-forming) | CoA + acetate + ATP <-> acetyl-CoA(4-) + ADP + phosphate | intracellular | 6.2.1.13 | Ksed_01080 or Ksed_15890 | -
acetyl-CoA:phosphate acetyltransferase | CoA + acetyl phosphate(2-) <-> acetyl-CoA(4-) + phosphate | intracellular | 2.3.1.8 | Ksed_11260 or MetaCyc_GI4L_1121_MONOMER | -
Acetyl-CoA:carbon-dioxide ligase (ADP-forming) | H(+) + malonyl-CoA(5-) + ADP + phosphate <-> acetyl-CoA(4-) + ATP + bicarbonate | intracellular | 6.4.1.2 | Ksed_05680 or Ksed_08190 | -
Pyruvate:carbon-dioxide ligase (ADP-forming) | pyruvate + ATP + bicarbonate <-> H(+) + oxaloacetate + ADP + phosphate | intracellular | 6.4.1.1 | MetaCyc_GI4L_2675_MONOMER or MetaCyc_GI4L_815_MONOMER | -
(S)-malate:NADP+ oxidoreductase | H(+) + oxaloacetate + NADPH <-> NADP(+) + (S)-malate | intracellular | 1.1.1.299, 1.1.1.82 | Ksed_07840 or MetaCyc_GI4L_62_MONOMER or MetaCyc_GI4L_780_MONOMER | -
acetyl-CoA:glyoxylate C-acetyltransferase (thioester-hydrolysing, carboxymethyl-forming) | H2O + acetyl-CoA(4-) + glyoxylate <-> H(+) + CoA + (S)-malate | intracellular | 2.3.3.9, 4.1.3.2 | - | -
(S)-Malate:NADP+ oxidoreductase(oxaloacetate-decarboxylating) | CO(2) + pyruvate + NADPH <-> NADP(+) + (S)-malate | intracellular | 1.1.1.38, 1.1.1.39, 1.1.1.40, 4.1.1.3 | MetaCyc_GI4L_62_MONOMER or MetaCyc_GI4L_1043_MONOMER | -
Acetyl-CoA:formate C-acetyltransferase | CoA + pyruvate <-> acetyl-CoA(4-) + formate | intracellular | 1.97.1.4, 2.3.1.54 | Ksed_02350 or Ksed_02360 or Ksed_02370 or Ksed_04520 or Ksed_04530 or Ksed_04540 or Ksed_06120 or Ksed_08180 or Ksed_12060 or Ksed_16340 | -
acetaldehyde:NAD+ oxidoreductase (CoA-acetylating) | H(+) + NADH(2-) + acetyl-CoA(4-) <-> CoA + acetaldehyde + NAD(+) | intracellular | 1.2.1.10 | - | -
enzyme N6-(dihydrolipoyl)lysine:NAD+ oxidoreductase | H(+) + NADH(2-) + Enzyme N6-(lipoyl)lysine <-> dihydrolipoylprotein + NAD(+) | intracellular | 1.8.1.4 | Ksed_06120 or Ksed_08180 or Ksed_16340 or Ksed_16350 or Ksed_18450 or Ksed_02350 or Ksed_02360 or Ksed_02370 or Ksed_04520 or Ksed_04530 or Ksed_04540 or Ksed_12060 | -
(R)-Lactate:NAD+ oxidoreductase | H(+) + NADH(2-) + pyruvate <-> (R)-lactate + NAD(+) | intracellular | 1.1.1.28 | - | -
(R)-S-Lactoylglutathione hydrolase | H(+) + (R)-lactate + glutathione <-> (R)-S-lactoylglutathionate(1-) + H2O | intracellular | 3.1.2.6 | - | -
(R)-S-Lactoylglutathione methylglyoxal-lyase (isomerizing) | methylglyoxal + glutathione <-> (R)-S-lactoylglutathionate(1-) | intracellular | 4.4.1.5 | MetaCyc_GI4L_204_MONOMER or MetaCyc_GI4L_205_MONOMER | -
Succinate:ubiquinone oxidoreductase | succinate(2-) + Ubiquinone <-> Ubiquinol + fumarate(2-) | intracellular | 1.3.5.1 | Ksed_23320 or Ksed_23330 or Ksed_23340 | -

Genes: Ksed_04370, Ksed_14840, Ksed_24920, MetaCyc_GI4L_973_MONOMER, MetaCyc_GI4L_1016_MONOMER, MetaCyc_GI4L_1096_MONOMER, MetaCyc_GI4L_1479_MONOMER, Ksed_02350, Ksed_02360, Ksed_04530, Ksed_04540, Ksed_12060, Ksed_06130, Ksed_02370, Ksed_04520, Ksed_06120, Ksed_08180, Ksed_16340, MetaCyc_GI4L_234_MONOMER, MetaCyc_GI4L_235_MONOMER, MetaCyc_GI4L_450_MONOMER, MetaCyc_GI4L_451_MONOMER, MetaCyc_GI4L_854_MONOMER, MetaCyc_GI4L_1201_MONOMER, Ksed_12930, Ksed_09190, Ksed_23630, MetaCyc_GI4L_1288_MONOMER, Ksed_16350, Ksed_18450, Ksed_07330, MetaCyc_GI4L_729_MONOMER, Ksed_07840, MetaCyc_GI4L_780_MONOMER, Ksed_07120, Ksed_09440, Ksed_21250, Ksed_11260, MetaCyc_GI4L_1121_MONOMER, Ksed_11270, MetaCyc_GI4L_1122_MONOMER, Ksed_17560, MetaCyc_GI4L_2351_MONOMER, MetaCyc_GI4L_1748_MONOMER, Ksed_00620, Ksed_10480, MetaCyc_GI4L_62_MONOMER, MetaCyc_GI4L_1043_MONOMER, Ksed_03020, Ksed_01080, Ksed_15890, Ksed_05680, Ksed_08190, Ksed_23320, Ksed_23330, Ksed_23340, MetaCyc_GI4L_2675_MONOMER, MetaCyc_GI4L_815_MONOMER, MetaCyc_GI4L_204_MONOMER, MetaCyc_GI4L_205_MONOMER

Subsystem: Pyruvate metabolism